One subsystem of The Consensus Genome-Scale Metabolic Model of Yeast (hongzhonglu/digital_cell_course), a genome-scale metabolic model of Saccharomyces cerevisiae S288C: 24 reactions and 38 genes.

reaction | equation | compartment | EC | gene rule | PMID
mitochondrial alcohol dehydrogenase | acetaldehyde + H+ + NADH → ethanol + NAD | mitochondrion | 1.1.1.1 | ADH4 or ADH3 | 12499363
D-fructose 1-phosphate D-glyceraldehyde-3-phosphate-lyase | D-fructose 1-phosphate ⇌ D-glyceraldehyde + dihydroxyacetone phosphate | cytoplasm | 4.1.2.13 | FBA1 | -
fructose-bisphosphate aldolase | D-fructose 1,6-bisphosphate ⇌ dihydroxyacetone phosphate + glyceraldehyde 3-phosphate | cytoplasm | 4.1.2.13 | FBA1 | 8435847
sedoheptulose 1,7-bisphosphate D-glyceraldehyde-3-phosphate-lyase | sedoheptulose 1,7-bisphosphate ⇌ D-erythrose 4-phosphate + dihydroxyacetone phosphate | cytoplasm | 4.1.2.13 | FBA1 | -
triose-phosphate isomerase | dihydroxyacetone phosphate ⇌ glyceraldehyde 3-phosphate | cytoplasm | 5.3.1.1 | TPI1 | 6759603
glyceraldehyde-3-phosphate dehydrogenase | glyceraldehyde 3-phosphate + NAD + phosphate ⇌ 1,3-bisphospho-D-glycerate + H+ + NADH | cytoplasm | 1.2.1.12 | TDH3 or TDH1 or TDH2 | 3905788
diphosphoglyceromutase | 1,3-bisphospho-D-glycerate ⇌ 2,3-bisphospho-D-glyceric acid + H+ | cytoplasm | 5.4.2.11 | GPM1 | 6313356
phosphoglycerate kinase | 1,3-bisphospho-D-glycerate + ADP ⇌ 3-phosphonato-D-glycerate(3-) + ATP | cytoplasm | 2.7.2.3 | PGK1 | 6347186
phosphoglycerate mutase | 3-phosphonato-D-glycerate(3-) ⇌ 2-phospho-D-glyceric acid | cytoplasm | 5.4.2.11 | YOR283W or GPM1 | 3033435
enolase | 2-phospho-D-glyceric acid ⇌ H2O + phosphoenolpyruvate | cytoplasm | 4.2.1.11 | ERR2 or ENO1 or ENO2 or ERR3 or ERR1 | 7520111
pyruvate kinase | ADP + H+ + phosphoenolpyruvate → ATP + pyruvate | cytoplasm | 2.7.1.40 | CDC19 or PYK2 | 6185493
pyruvate decarboxylase | H+ + pyruvate → acetaldehyde + CO2 | cytoplasm | 4.1.1.-, 4.1.1.1, 4.1.1.43, 4.1.1.74 | PDC6 or PDC1 or PDC5 | -
aldehyde dehydrogenase (acetaldehyde, NADP) | acetaldehyde + H2O + NADP(+) → acetate + 2 H+ + NADPH | cytoplasm | 1.2.1.4 | ALD6 | 15256563
pyruvate decarboxylase (acetoin-forming) | acetaldehyde + H+ + pyruvate → (R)-acetoin + CO2 | cytoplasm | 4.1.1.-, 4.1.1.1, 4.1.1.43, 4.1.1.74 | PDC6 or PDC1 or PDC5 | 12902239
alcohol dehydrogenase, (acetaldehyde to ethanol) | acetaldehyde + H+ + NADH → ethanol + NAD | cytoplasm | 1.1.1.1 | ADH5 or ADH1 | 12499363
hexokinase (D-fructose:ATP) | ATP + D-fructose → ADP + D-fructose 6-phosphate + H+ | cytoplasm | 2.7.1.1 | NGK1 or HXK1 or HXK2 | -
glucose-6-phosphate isomerase | D-glucose 6-phosphate ⇌ D-fructose 6-phosphate | cytoplasm | 5.3.1.9 | PGI1 | 8435847
phosphofructokinase | ATP + D-fructose 6-phosphate → ADP + D-fructose 1,6-bisphosphate + H+ | cytoplasm | 2.7.1.11 | PFK1 and PFK2 | 3007939
hexokinase (D-glucose:ATP) | ATP + D-glucose → ADP + D-glucose 6-phosphate + H+ | cytoplasm | 2.7.1.1, 2.7.1.2 | NGK1 or GLK1 or HXK1 or HXK2 or EMI2 | 6394965
hexokinase (D-mannose:ATP) | ATP + D-mannose → ADP + D-mannose 6-phosphate + H+ | cytoplasm | 2.7.1.1 | NGK1 or HXK1 or HXK2 | -
pyruvate dehydrogenase | CoA + NAD + pyruvate → acetyl-CoA + CO2 + NADH | mitochondrion | 1.2.4.1, 1.8.1.4, 2.3.1.12 | PDB1 and PDA1 and LPD1 and PDX1 and LAT1 | 8433986
alpha-D-Glucose 6-phosphate ketol-isomerase | alpha-D-Glucose 6-phosphate ⇌ beta-D-Glucose 6-phosphate | cytoplasm | 5.1.3.15 | YMR099C | -
phosphofructokinase (s7p) | ATP + sedoheptulose 7-phosphate → ADP + H+ + sedoheptulose 1,7-bisphosphate | cytoplasm | 2.7.1.11 | PFK1 and PFK2 | -
sedoheptulose bisphosphatase | H2O + sedoheptulose 1,7-bisphosphate → phosphate + sedoheptulose 7-phosphate | cytoplasm | 3.1.3.37 | SHB17 | 21663798, 22672422

Genes: ADH4, ADH3, ALD6, FBA1, GPM1, ERR2, ENO1, ENO2, ERR3, ERR1, PGI1, TDH3, TDH1, TDH2, NGK1, HXK1, HXK2, GLK1, EMI2, PFK1, PFK2, PGK1, YOR283W, PDC6, PDC1, PDC5, PDB1, PDA1, LPD1, PDX1, LAT1, CDC19, PYK2, TPI1, ADH5, ADH1, SHB17, YMR099C

Subsystem: Glycolysis / gluconeogenesis